One subsystem of AGORA2 Staphylococcus epidermidis VCU118, a genome-scale metabolic model of Staphylococcus epidermidis VCU118, version 2.01: 3 reactions and 1 gene.

reaction | equation | compartment | EC | gene rule | PMID
salicylate,NADH:oxygen oxidoreductase | 4-Hydroxymethylsalicylate + 2 H+ + NADH + O2 -> 4-Hydroxymethylcatechol + CO2 + H2O + NAD+ | cytosol | 1.14.13.1 | SEVCU118_RS03985 | -
salicylate,NADH:oxygen oxidoreductase | 2 H+ + m-Cresotic acid + NADH + O2 -> 4-Methylcatechol + CO2 + H2O + NAD+ | cytosol | 1.14.13.1 | SEVCU118_RS03985 | -
salicylate,NADH:oxygen oxidoreductase | 3-Methylsalicylate + 2 H+ + NADH + O2 -> 3-Methylcatechol + CO2 + H2O + NAD+ | cytosol | 1.14.13.1 | SEVCU118_RS03985 | -

Subsystem: Naphthalene degradation